2702.523 (emmamglass/bacterialvaginosis_interactions): Alanine, aspartate and glutamate metabolism
Organism: Gardnerella vaginalis
9 reactions and 13 genes.
The model file names no subsystems; reactions are grouped by the subsystem or pathway that their identifiers have in BiGG, VMH, KEGG or MetaCyc, so a group may be only a fragment of its pathway.
The model names genes by KEGG entries, such as gvg:HMPREF0421_20588. These are probably homologs, not this organism's own genes.

- Citrulline + ATP + L-Aspartate → PPi + AMP + 2 H+ + L-Argininosuccinate in the cytosol. ARGSS (EC 6.3.4.5), encoded by gvg:HMPREF0421_20588.
- L-Argininosuccinate ⇌ L-Arginine + Fumarate in the cytosol. 2-(Nomega-L-arginino)succinate arginine-lyase (fumarate-forming) (EC 4.3.2.1), encoded by gvh:HMPREF9231_0962.
- H2O + L-Glutamine → NH3 + L-Glutamate in the cytosol. GLUN (EC 3.5.1.2, 3.5.1.38, 6.3.5.4), encoded by gvg:HMPREF0421_20757 or gvg:HMPREF0421_20758 or haxi:HAALTHF_04080n.
- NADP + 2 L-Glutamate ⇌ NADPH + 2-Oxoglutarate + L-Glutamine + H+ in the cytosol. GOGAT (EC 1.4.1.13), encoded by pho:PH0876 or dps:DP0632.
- H2O + NADP + L-Glutamate ⇌ NADPH + NH3 + 2-Oxoglutarate + H+ in the cytosol. Glutamate Dehydrogenase 2 (EC 1.4.1.3, 1.4.1.4), encoded by pho:PH0876 or dps:DP0632.
- 2-Oxoglutarate + L-Aspartate ⇌ L-Glutamate + Oxaloacetate in the cytosol. 2-oxoglutarate-glutamate aminotransferase (EC 2.6.1.1), encoded by gvh:HMPREF9231_1230.
- ATP + NH3 + L-Glutamate → ADP + Phosphate + L-Glutamine + H+ in the cytosol. Glutamate-Ammonia Ligase (EC 6.3.1.2), encoded by gvg:HMPREF0421_20521 or gvg:HMPREF0421_20432.
- L-Glutamine + D-fructose-6-phosphate ⇌ L-Glutamate + D-Glucosamine phosphate in the cytosol. Glucosamine--Fructose-6-Phosphate Aminotransferase (Isomerizing) (EC 2.6.1.16), encoded by gvg:HMPREF0421_20924.
- 2-Oxoglutarate + L-Alanine ⇌ Pyruvate + L-Glutamate in the cytosol. ALT (EC 2.6.1.2), encoded by gvg:HMPREF0421_20226 or gvg:HMPREF0421_20798.

Genes: gvg:HMPREF0421_20757, gvg:HMPREF0421_20758, haxi:HAALTHF_04080n, pho:PH0876, dps:DP0632, gvh:HMPREF9231_0962, gvh:HMPREF9231_1230, gvg:HMPREF0421_20521, gvg:HMPREF0421_20432, gvg:HMPREF0421_20226, gvg:HMPREF0421_20798, gvg:HMPREF0421_20924, gvg:HMPREF0421_20588